One subsystem of blankName (saracardoso/Metabolic_Models), a genome-scale metabolic model of Homo sapiens: 4034 reactions and 586 genes (part 7 of 21).

reaction | equation | compartment | EC | gene rule | PMID
MAR05510 | homoserine [cytosol] + serine [extracellular] -> homoserine [extracellular] + serine [cytosol] | several | - | SLC7A5 | 14770309, 14770310 Closed in the default model.
MAR05800 | homoserine [extracellular] + Na+ [extracellular] + serine [cytosol] -> homoserine [cytosol] + Na+ [cytosol] + serine [extracellular] | several | - | SLC7A6 | 14770309, 14770310
MAR05521 | homoserine [cytosol] + methionine [extracellular] -> homoserine [extracellular] + methionine [cytosol] | several | - | SLC7A5 | 14770309, 14770310 Closed in the default model.
MAR05801 | homoserine [extracellular] + methionine [cytosol] + Na+ [extracellular] -> homoserine [cytosol] + methionine [extracellular] + Na+ [cytosol] | several | - | SLC7A6 | 14770309, 14770310
MAR05531 | homoserine [cytosol] + tryptophan [extracellular] -> homoserine [extracellular] + tryptophan [cytosol] | several | - | SLC7A5 or ABCA1 | 14770309, 14770310 Closed in the default model.
MAR05802 | homoserine [extracellular] + Na+ [extracellular] + tryptophan [cytosol] -> homoserine [cytosol] + Na+ [cytosol] + tryptophan [extracellular] | several | - | SLC7A6 | 14770309, 14770310
MAR05540 | homoserine [cytosol] + phenylalanine [extracellular] -> homoserine [extracellular] + phenylalanine [cytosol] | several | - | SLC7A5 or ABCA1 | 14770309, 14770310 Closed in the default model.
MAR05803 | homoserine [extracellular] + Na+ [extracellular] + phenylalanine [cytosol] -> homoserine [cytosol] + Na+ [cytosol] + phenylalanine [extracellular] | several | - | SLC7A6 | 14770309, 14770310
MAR05548 | homoserine [cytosol] + tyrosine [extracellular] -> homoserine [extracellular] + tyrosine [cytosol] | several | - | SLC7A5 | 14770309, 14770310 Closed in the default model.
MAR05804 | homoserine [extracellular] + Na+ [extracellular] + tyrosine [cytosol] -> homoserine [cytosol] + Na+ [cytosol] + tyrosine [extracellular] | several | - | SLC7A6 | 14770309, 14770310
MAR05566 | homoserine [cytosol] + proline [extracellular] -> homoserine [extracellular] + proline [cytosol] | several | - | SLC7A5 | 14770309, 14770310 Closed in the default model.
MAR05805 | cysteine [cytosol] + homoserine [extracellular] + Na+ [extracellular] -> cysteine [extracellular] + homoserine [cytosol] + Na+ [cytosol] | several | - | SLC7A6 | 14770309, 14770310
MAR06377 | cysteine [extracellular] + Na+ [extracellular] -> cysteine [cytosol] + Na+ [cytosol] | several | - | SLC6A15 or SLC1A5 or SLC1A4 or SLC38A4 or SLC6A19 or SLC6A14 | 12845534, 10823827, 11452978, 15632147 Closed in the default model.
MAR05775 | cysteine [cytosol] + Na+ [extracellular] + valine [extracellular] -> cysteine [extracellular] + Na+ [cytosol] + valine [cytosol] | several | - | SLC7A6 | 14770309, 14770310
MAR09599 | chloride [extracellular] + cysteine [extracellular] + 2 Na+ [extracellular] -> chloride [cytosol] + cysteine [cytosol] + 2 Na+ [cytosol] | several | - | SLC6A9 or SLC6A14 | - Closed in the default model.
MAR05790 | cysteine [cytosol] + Na+ [extracellular] + threonine [extracellular] -> cysteine [extracellular] + Na+ [cytosol] + threonine [cytosol] | several | - | SLC7A6 or SLC1A5 or SLC1A4 | 14770309, 14770310 Closed in the default model.
Transport of L-Cysteine with Symport of Sodium And Antiport of Proton by Snat5 Transporter | cysteine [extracellular] + H+ [cytosol] + Na+ [extracellular] -> cysteine [cytosol] + H+ [extracellular] + Na+ [cytosol] | several | - | SLC38A5 | 12845534, 4652039, 18195088 Closed in the default model.
MAR05820 | cysteine [cytosol] + isoleucine [extracellular] + Na+ [extracellular] -> cysteine [extracellular] + isoleucine [cytosol] + Na+ [cytosol] | several | - | SLC7A6 | 14770309, 14770310
Cysteine Transport by B0At3 | chloride [extracellular] + cysteine [extracellular] + Na+ [extracellular] -> chloride [cytosol] + cysteine [cytosol] + Na+ [cytosol] | several | - | CLTRN and SLC6A18 | - Closed in the default model.
MAR05915 | cysteine [cytosol] + lysine [extracellular] -> cysteine [extracellular] + lysine [cytosol] | several | - | SLC7A9 and SLC7A6 and SLC3A1 | 14770309, 14770310
MAR05847 | lysine [cytosol] + methionine [extracellular] + Na+ [extracellular] -> lysine [extracellular] + methionine [cytosol] + Na+ [cytosol] | several | - | SLC7A6 | 14770309, 14770310
MAR05908 | alanine [cytosol] + lysine [extracellular] -> alanine [extracellular] + lysine [cytosol] | several | - | SLC7A9 and SLC7A6 and SLC3A1 | 14770309, 14770310
MAR05852 | lysine [cytosol] + Na+ [extracellular] + tryptophan [extracellular] -> lysine [extracellular] + Na+ [cytosol] + tryptophan [cytosol] | several | - | SLC7A6 | 14770309, 14770310
MAR05909 | glutamine [cytosol] + lysine [extracellular] -> glutamine [extracellular] + lysine [cytosol] | several | - | SLC7A9 and SLC7A6 and SLC3A1 | 14770309, 14770310
MAR05857 | lysine [cytosol] + Na+ [extracellular] + phenylalanine [extracellular] -> lysine [extracellular] + Na+ [cytosol] + phenylalanine [cytosol] | several | - | SLC7A6 | 14770309, 14770310
MAR05910 | lysine [extracellular] + serine [cytosol] -> lysine [cytosol] + serine [extracellular] | several | - | SLC7A9 and SLC7A6 and SLC3A1 | 14770309, 14770310
MAR05862 | lysine [cytosol] + Na+ [extracellular] + tyrosine [extracellular] -> lysine [extracellular] + Na+ [cytosol] + tyrosine [cytosol] | several | - | SLC7A6 | 14770309, 14770310
MAR05911 | lysine [extracellular] + methionine [cytosol] -> lysine [cytosol] + methionine [extracellular] | several | - | SLC7A9 and SLC7A6 and SLC3A1 | 14770309, 14770310
MAR05872 | leucine [extracellular] + lysine [cytosol] + Na+ [extracellular] -> leucine [cytosol] + lysine [extracellular] + Na+ [cytosol] | several | - | SLC7A6 | 14770309, 14770310
MAR05526 | leucine [cytosol] + tryptophan [extracellular] -> leucine [extracellular] + tryptophan [cytosol] | several | - | SLC7A5 | 14770309, 14770310 Closed in the default model.
MAR05562 | isoleucine [cytosol] + leucine [extracellular] -> isoleucine [extracellular] + leucine [cytosol] | several | - | SLC7A5 | 14770309, 14770310 Closed in the default model.
MAR05316 | isoleucine [extracellular] + Na+ [extracellular] -> isoleucine [cytosol] + Na+ [cytosol] | several | - | SLC6A15 or SLC6A19 or SLC6A14 | 12930836, 17322374 Closed in the default model.
MAR05092 | isoleucine [cytosol] -> isoleucine [extracellular] | several | - | (SLC7A8 and SLC3A2) or SLC7A2 or SLC7A5 or SLC36A1 or SLC7A1 or SLC43A1 or SLC7A7 or SLC7A3 or SLC43A2 | 12930836, 16288981, 911815, 10049700, 10574970, 11389679, 11557028, 11564694, 12824232, 14574404 Closed in the default model.
MAR05577 | homoserine [cytosol] + isoleucine [extracellular] -> homoserine [extracellular] + isoleucine [cytosol] | several | - | SLC7A5 | 14770309, 14770310 Closed in the default model.
MAR05806 | homoserine [extracellular] + leucine [cytosol] + Na+ [extracellular] -> homoserine [cytosol] + leucine [extracellular] + Na+ [cytosol] | several | - | SLC7A6 | 14770309, 14770310
MAR05573 | homoserine [cytosol] + valine [extracellular] -> homoserine [extracellular] + valine [cytosol] | several | - | SLC7A5 | 14770309, 14770310 Closed in the default model.
MAR05807 | homoserine [extracellular] + Na+ [extracellular] + proline [cytosol] -> homoserine [cytosol] + Na+ [cytosol] + proline [extracellular] | several | - | SLC7A6 | 14770309, 14770310
MAR05575 | homoserine [cytosol] + threonine [extracellular] -> homoserine [extracellular] + threonine [cytosol] | several | - | SLC7A5 | 14770309, 14770310 Closed in the default model.
MAR05808 | asparagine [cytosol] + homoserine [extracellular] + Na+ [extracellular] -> asparagine [extracellular] + homoserine [cytosol] + Na+ [cytosol] | several | - | SLC7A6 | 14770309, 14770310
MAR05645 | homoserine [cytosol] + Na+ [extracellular] + serine [extracellular] -> homoserine [extracellular] + Na+ [cytosol] + serine [cytosol] | several | - | SLC7A6 or SLC7A5 | 14770309, 14770310 Closed in the default model.
MAR05809 | homoserine [extracellular] + Na+ [extracellular] + valine [cytosol] -> homoserine [cytosol] + Na+ [cytosol] + valine [extracellular] | several | - | SLC7A6 | 14770309, 14770310
MAR05660 | homoserine [cytosol] + methionine [extracellular] + Na+ [extracellular] -> homoserine [extracellular] + methionine [cytosol] + Na+ [cytosol] | several | - | SLC7A6 or SLC7A5 | 14770309, 14770310 Closed in the default model.
MAR05810 | homoserine [extracellular] + Na+ [extracellular] + threonine [cytosol] -> homoserine [cytosol] + Na+ [cytosol] + threonine [extracellular] | several | - | SLC7A6 | 14770309, 14770310
MAR05675 | homoserine [cytosol] + Na+ [extracellular] + tryptophan [extracellular] -> homoserine [extracellular] + Na+ [cytosol] + tryptophan [cytosol] | several | - | SLC7A6 or SLC7A5 | 14770309, 14770310 Closed in the default model.
MAR05811 | homoserine [extracellular] + isoleucine [cytosol] + Na+ [extracellular] -> homoserine [cytosol] + isoleucine [extracellular] + Na+ [cytosol] | several | - | SLC7A6 | 14770309, 14770310
MAR05690 | homoserine [cytosol] + Na+ [extracellular] + phenylalanine [extracellular] -> homoserine [extracellular] + Na+ [cytosol] + phenylalanine [cytosol] | several | - | SLC7A6 | 14770309, 14770310
MAR05897 | homoserine [extracellular] + lysine [cytosol] + Na+ [extracellular] -> homoserine [cytosol] + lysine [extracellular] + Na+ [cytosol] | several | - | SLC7A6 | 14770309, 14770310
MAR05705 | homoserine [cytosol] + Na+ [extracellular] + tyrosine [extracellular] -> homoserine [extracellular] + Na+ [cytosol] + tyrosine [cytosol] | several | - | SLC7A6 | 14770309, 14770310
MAR05899 | homoserine [extracellular] + Na+ [extracellular] + ornithine [cytosol] -> homoserine [cytosol] + Na+ [cytosol] + ornithine [extracellular] | several | - | SLC7A6 | 14770309, 14770310
MAR05735 | homoserine [cytosol] + leucine [extracellular] + Na+ [extracellular] -> homoserine [extracellular] + leucine [cytosol] + Na+ [cytosol] | several | - | SLC7A6 | 14770309, 14770310
MAR05900 | histidine [cytosol] + homoserine [extracellular] + Na+ [extracellular] -> histidine [extracellular] + homoserine [cytosol] + Na+ [cytosol] | several | - | SLC7A6 | 14770309, 14770310
MAR05958 | histidine [extracellular] + serine [cytosol] -> histidine [cytosol] + serine [extracellular] | several | - | SLC7A9 and SLC7A6 and SLC3A1 | 14770309, 14770310
MAR05855 | histidine [cytosol] + Na+ [extracellular] + tryptophan [extracellular] -> histidine [extracellular] + Na+ [cytosol] + tryptophan [cytosol] | several | - | SLC7A6 | 14770309, 14770310
MAR05959 | histidine [extracellular] + methionine [cytosol] -> histidine [cytosol] + methionine [extracellular] | several | - | SLC7A9 and SLC7A6 and SLC3A1 | 14770309, 14770310
MAR05860 | histidine [cytosol] + Na+ [extracellular] + phenylalanine [extracellular] -> histidine [extracellular] + Na+ [cytosol] + phenylalanine [cytosol] | several | - | SLC7A6 | 14770309, 14770310
MAR05960 | histidine [extracellular] + tryptophan [cytosol] -> histidine [cytosol] + tryptophan [extracellular] | several | - | SLC7A9 and SLC7A6 and SLC3A1 | 14770309, 14770310
MAR05865 | histidine [cytosol] + Na+ [extracellular] + tyrosine [extracellular] -> histidine [extracellular] + Na+ [cytosol] + tyrosine [cytosol] | several | - | SLC7A6 | 14770309, 14770310
MAR05961 | histidine [extracellular] + phenylalanine [cytosol] -> histidine [cytosol] + phenylalanine [extracellular] | several | - | SLC7A9 and SLC7A6 and SLC3A1 | 14770309, 14770310
MAR05875 | histidine [cytosol] + leucine [extracellular] + Na+ [extracellular] -> histidine [extracellular] + leucine [cytosol] + Na+ [cytosol] | several | - | SLC7A6 | 14770309, 14770310
MAR05962 | histidine [extracellular] + tyrosine [cytosol] -> histidine [cytosol] + tyrosine [extracellular] | several | - | SLC7A9 and SLC7A6 and SLC3A1 | 14770309, 14770310
MAR05880 | histidine [cytosol] + Na+ [extracellular] + proline [extracellular] -> histidine [extracellular] + Na+ [cytosol] + proline [cytosol] | several | - | SLC7A6 | 14770309, 14770310
MAR05963 | cysteine [cytosol] + histidine [extracellular] -> cysteine [extracellular] + histidine [cytosol] | several | - | SLC7A9 and SLC7A6 and SLC3A1 | 14770309, 14770310
MAR05890 | histidine [cytosol] + Na+ [extracellular] + valine [extracellular] -> histidine [extracellular] + Na+ [cytosol] + valine [cytosol] | several | - | SLC7A6 | 14770309, 14770310
MAR05964 | histidine [extracellular] + leucine [cytosol] -> histidine [cytosol] + leucine [extracellular] | several | - | SLC7A9 and SLC7A6 and SLC3A1 | 14770309, 14770310
MAR05895 | histidine [cytosol] + Na+ [extracellular] + threonine [extracellular] -> histidine [extracellular] + Na+ [cytosol] + threonine [cytosol] | several | - | SLC7A6 | 14770309, 14770310
MAR05965 | histidine [extracellular] + proline [cytosol] -> histidine [cytosol] + proline [extracellular] | several | - | SLC7A9 and SLC7A6 and SLC3A1 | 14770309, 14770310
MAR05905 | histidine [cytosol] + isoleucine [extracellular] + Na+ [extracellular] -> histidine [extracellular] + isoleucine [cytosol] + Na+ [cytosol] | several | - | SLC7A6 | 14770309, 14770310
MAR05966 | asparagine [cytosol] + histidine [extracellular] -> asparagine [extracellular] + histidine [cytosol] | several | - | SLC7A9 and SLC7A6 and SLC3A1 | 14770309, 14770310
MAR06303 | H+ [cytosol] + histidine [cytosol] + lysine [mitochondria] -> H+ [mitochondria] + histidine [mitochondria] + lysine [cytosol] | several | - | SLC25A2 | 14598172 Closed in the default model.
MAR06304 | histidine [mitochondria] + lysine [cytosol] + H+ [inner mitochondria] -> H+ [mitochondria] + histidine [cytosol] + lysine [mitochondria] | several | - | SLC25A2 | 14598172 Closed in the default model.
MAR06313 | H+ [cytosol] + histidine [cytosol] + ornithine [mitochondria] -> H+ [mitochondria] + histidine [mitochondria] + ornithine [cytosol] | several | - | SLC25A15 or SLC25A2 | 14598172 Closed in the default model.
MAR06314 | histidine [mitochondria] + ornithine [cytosol] + H+ [inner mitochondria] -> H+ [mitochondria] + histidine [cytosol] + ornithine [mitochondria] | several | - | SLC25A15 or SLC25A2 | 14598172 Closed in the default model.
MAR06325 | histidine [cytosol] + H+ [inner mitochondria] -> H+ [mitochondria] + histidine [mitochondria] | several | - | SLC25A2 | - Closed in the default model.
MAR06326 | histidine [mitochondria] + H+ [inner mitochondria] -> H+ [mitochondria] + histidine [cytosol] | several | - | SLC25A2 | 14598172, 8132483 Closed in the default model.
MAR05105 | H+ [cytosol] + ornithine [mitochondria] -> H+ [mitochondria] + ornithine [cytosol] | several | - | SLC25A15 or SLC25A2 | 14598172, 8132483 Closed in the default model.
MAR05844 | Na+ [extracellular] + ornithine [cytosol] + serine [extracellular] -> Na+ [cytosol] + ornithine [extracellular] + serine [cytosol] | several | - | SLC7A6 | 14770309, 14770310
MAR05094 | ornithine [extracellular] -> ornithine [cytosol] | several | - | SLC7A2 or SLC38A4 or SLC7A1 or SLC7A3 | 14770310, 11004451, 15465786, 16082501, 17466261, 7718542, 10049700, 10072483, 10391915, 10574970, 11311135, 11389679, 11557028, 11564694, 11742812, 11827462, 12117417, 12824232, 14574404, 7690540, 9751058, 9759917, 12883891, 16288981, 1904693, 4424190, 6432599, 9868191 Closed in the default model.
MAR05849 | methionine [extracellular] + Na+ [extracellular] + ornithine [cytosol] -> methionine [cytosol] + Na+ [cytosol] + ornithine [extracellular] | several | - | SLC7A6 | 14770309, 14770310
MAR05512 | methionine [cytosol] + tryptophan [extracellular] -> methionine [extracellular] + tryptophan [cytosol] | several | - | SLC7A5 | 14770309, 14770310 Closed in the default model.
MAR05522 | isoleucine [cytosol] + methionine [extracellular] -> isoleucine [extracellular] + methionine [cytosol] | several | - | SLC7A5 | 14770309, 14770310 Closed in the default model.
MAR05813 | alanine [cytosol] + isoleucine [extracellular] + Na+ [extracellular] -> alanine [extracellular] + isoleucine [cytosol] + Na+ [cytosol] | several | - | SLC7A6 | 14770309, 14770310
MAR05511 | isoleucine [cytosol] + serine [extracellular] -> isoleucine [extracellular] + serine [cytosol] | several | - | SLC7A5 | 14770309, 14770310 Closed in the default model.
MAR05814 | glutamine [cytosol] + isoleucine [extracellular] + Na+ [extracellular] -> glutamine [extracellular] + isoleucine [cytosol] + Na+ [cytosol] | several | - | SLC7A6 | 14770309, 14770310
MAR05532 | isoleucine [cytosol] + tryptophan [extracellular] -> isoleucine [extracellular] + tryptophan [cytosol] | several | - | SLC7A5 or ABCA1 | 14770309, 14770310 Closed in the default model.
MAR05815 | isoleucine [extracellular] + Na+ [extracellular] + serine [cytosol] -> isoleucine [cytosol] + Na+ [cytosol] + serine [extracellular] | several | - | SLC7A6 | 14770309, 14770310
MAR05541 | isoleucine [cytosol] + phenylalanine [extracellular] -> isoleucine [extracellular] + phenylalanine [cytosol] | several | - | SLC7A5 or ABCA1 | 14770309, 14770310 Closed in the default model.
MAR05816 | isoleucine [extracellular] + methionine [cytosol] + Na+ [extracellular] -> isoleucine [cytosol] + methionine [extracellular] + Na+ [cytosol] | several | - | SLC7A6 | 14770309, 14770310
MAR05549 | isoleucine [cytosol] + tyrosine [extracellular] -> isoleucine [extracellular] + tyrosine [cytosol] | several | - | SLC7A5 | 14770309, 14770310 Closed in the default model.
MAR05817 | isoleucine [extracellular] + Na+ [extracellular] + tryptophan [cytosol] -> isoleucine [cytosol] + Na+ [cytosol] + tryptophan [extracellular] | several | - | SLC7A6 | 14770309, 14770310
MAR05567 | isoleucine [cytosol] + proline [extracellular] -> isoleucine [extracellular] + proline [cytosol] | several | - | SLC7A5 | 14770309, 14770310 Closed in the default model.
MAR05818 | isoleucine [extracellular] + Na+ [extracellular] + phenylalanine [cytosol] -> isoleucine [cytosol] + Na+ [cytosol] + phenylalanine [extracellular] | several | - | SLC7A6 | 14770309, 14770310
MAR05574 | isoleucine [cytosol] + valine [extracellular] -> isoleucine [extracellular] + valine [cytosol] | several | - | SLC7A5 | 14770309, 14770310 Closed in the default model.
MAR05819 | isoleucine [extracellular] + Na+ [extracellular] + tyrosine [cytosol] -> isoleucine [cytosol] + Na+ [cytosol] + tyrosine [extracellular] | several | - | SLC7A6 | 14770309, 14770310
MAR05576 | isoleucine [cytosol] + threonine [extracellular] -> isoleucine [extracellular] + threonine [cytosol] | several | - | SLC7A5 | 14770309, 14770310 Closed in the default model.
MAR05821 | isoleucine [extracellular] + leucine [cytosol] + Na+ [extracellular] -> isoleucine [cytosol] + leucine [extracellular] + Na+ [cytosol] | several | - | SLC7A6 | 14770309, 14770310
MAR05646 | isoleucine [cytosol] + Na+ [extracellular] + serine [extracellular] -> isoleucine [extracellular] + Na+ [cytosol] + serine [cytosol] | several | - | SLC7A6 or SLC7A5 | 14770309, 14770310 Closed in the default model.
MAR05822 | isoleucine [extracellular] + Na+ [extracellular] + proline [cytosol] -> isoleucine [cytosol] + Na+ [cytosol] + proline [extracellular] | several | - | SLC7A6 | 14770309, 14770310
MAR05661 | isoleucine [cytosol] + methionine [extracellular] + Na+ [extracellular] -> isoleucine [extracellular] + methionine [cytosol] + Na+ [cytosol] | several | - | SLC7A6 or SLC7A5 | 14770309, 14770310 Closed in the default model.
MAR05823 | asparagine [cytosol] + isoleucine [extracellular] + Na+ [extracellular] -> asparagine [extracellular] + isoleucine [cytosol] + Na+ [cytosol] | several | - | SLC7A6 | 14770309, 14770310
MAR05676 | isoleucine [cytosol] + Na+ [extracellular] + tryptophan [extracellular] -> isoleucine [extracellular] + Na+ [cytosol] + tryptophan [cytosol] | several | - | SLC7A6 or SLC7A5 | 14770309, 14770310 Closed in the default model.
MAR05824 | isoleucine [extracellular] + Na+ [extracellular] + valine [cytosol] -> isoleucine [cytosol] + Na+ [cytosol] + valine [extracellular] | several | - | SLC7A6 | 14770309, 14770310
MAR05691 | isoleucine [cytosol] + Na+ [extracellular] + phenylalanine [extracellular] -> isoleucine [extracellular] + Na+ [cytosol] + phenylalanine [cytosol] | several | - | SLC7A6 | 14770309, 14770310
MAR05825 | isoleucine [extracellular] + Na+ [extracellular] + threonine [cytosol] -> isoleucine [cytosol] + Na+ [cytosol] + threonine [extracellular] | several | - | SLC7A6 | 14770309, 14770310
MAR05706 | isoleucine [cytosol] + Na+ [extracellular] + tyrosine [extracellular] -> isoleucine [extracellular] + Na+ [cytosol] + tyrosine [cytosol] | several | - | SLC7A6 | 14770309, 14770310
MAR05826 | homoserine [cytosol] + isoleucine [extracellular] + Na+ [extracellular] -> homoserine [extracellular] + isoleucine [cytosol] + Na+ [cytosol] | several | - | SLC7A6 | 14770309, 14770310
MAR06379 | homoserine [extracellular] + Na+ [extracellular] -> homoserine [cytosol] + Na+ [cytosol] | several | - | SLC7A2 or SLC7A1 or SLC7A3 | 12845534, 10823827, 11452978, 15632147 Closed in the default model.
MAR05750 | homoserine [cytosol] + Na+ [extracellular] + proline [extracellular] -> homoserine [extracellular] + Na+ [cytosol] + proline [cytosol] | several | - | SLC7A6 | 14770309, 14770310
MAR06383 | H+ [cytosol] + homoserine [extracellular] + Na+ [extracellular] -> H+ [extracellular] + homoserine [cytosol] + Na+ [cytosol] | several | - | SLC7A2 or SLC7A1 or SLC7A3 | 12845534 Closed in the default model.
MAR05780 | homoserine [cytosol] + Na+ [extracellular] + valine [extracellular] -> homoserine [extracellular] + Na+ [cytosol] + valine [cytosol] | several | - | SLC7A6 | 14770309, 14770310
MAR05089 | valine [cytosol] -> valine [extracellular] | several | - | (SLC7A8 and SLC3A2) or SLC7A2 or SLC7A5 or SLC36A1 or SLC7A1 or SLC43A1 or SLC7A7 or SLC7A3 or SLC43A2 | 12930836, 16288981, 911815, 10049700, 10574970, 11389679, 11557028, 11564694, 12824232, 14574404 Closed in the default model.
MAR05314 | Na+ [extracellular] + valine [extracellular] -> Na+ [cytosol] + valine [cytosol] | several | - | SLC6A15 or SLC6A19 or SLC6A14 | 12930836, 17322374 Closed in the default model.
MAR05643 | Na+ [extracellular] + serine [extracellular] + valine [cytosol] -> Na+ [cytosol] + serine [cytosol] + valine [extracellular] | several | - | SLC7A6 or SLC7A5 | 14770309, 14770310 Closed in the default model.
MAR05508 | serine [cytosol] + valine [extracellular] -> serine [extracellular] + valine [cytosol] | several | - | SLC7A5 | 14770309, 14770310 Closed in the default model.
MAR05502 | phenylalanine [cytosol] + serine [extracellular] -> phenylalanine [extracellular] + serine [cytosol] | several | - | SLC7A5 | 14770309, 14770310 Closed in the default model.
MAR05319 | Na+ [extracellular] + phenylalanine [extracellular] -> Na+ [cytosol] + phenylalanine [cytosol] | several | - | SLC7A2 or SLC38A1 or SLC38A2 or SLC38A4 or SLC7A1 or SLC7A3 or SLC6A19 or SLC6A14 | - Closed in the default model.
MAR05082 | phenylalanine [cytosol] -> phenylalanine [extracellular] | several | - | (SLC7A8 and SLC3A2) or SLC7A2 or SLC7A5 or SLC16A10 or SLC36A1 or SLC7A1 or SLC43A1 or SLC7A7 or SLC7A3 or SLC43A2 | 12930836, 16288981, 911815, 10049700, 10574970, 11389679, 11557028, 11564694, 12824232, 14574404 Closed in the default model.
MAR05513 | methionine [cytosol] + phenylalanine [extracellular] -> methionine [extracellular] + phenylalanine [cytosol] | several | - | SLC7A5 | 14770309, 14770310 Closed in the default model.
MAR05650 | methionine [extracellular] + Na+ [extracellular] + serine [cytosol] -> methionine [cytosol] + Na+ [cytosol] + serine [extracellular] | several | - | SLC7A6 or SLC7A5 | 14770309, 14770310 Closed in the default model.
MAR05514 | methionine [cytosol] + tyrosine [extracellular] -> methionine [extracellular] + tyrosine [cytosol] | several | - | SLC7A5 | 14770309, 14770310 Closed in the default model.
MAR05651 | methionine [extracellular] + Na+ [extracellular] + tryptophan [cytosol] -> methionine [cytosol] + Na+ [cytosol] + tryptophan [extracellular] | several | - | SLC7A6 or SLC7A5 | 14770309, 14770310 Closed in the default model.
MAR05517 | methionine [cytosol] + proline [extracellular] -> methionine [extracellular] + proline [cytosol] | several | - | SLC7A5 | 14770309, 14770310 Closed in the default model.
MAR05652 | methionine [extracellular] + Na+ [extracellular] + phenylalanine [cytosol] -> methionine [cytosol] + Na+ [cytosol] + phenylalanine [extracellular] | several | - | SLC7A6 or SLC7A5 | 14770309, 14770310 Closed in the default model.
MAR05519 | methionine [cytosol] + valine [extracellular] -> methionine [extracellular] + valine [cytosol] | several | - | SLC7A5 | 14770309, 14770310 Closed in the default model.
MAR05653 | methionine [extracellular] + Na+ [extracellular] + tyrosine [cytosol] -> methionine [cytosol] + Na+ [cytosol] + tyrosine [extracellular] | several | - | SLC7A6 or SLC7A5 | 14770309, 14770310 Closed in the default model.
MAR05520 | methionine [cytosol] + threonine [extracellular] -> methionine [extracellular] + threonine [cytosol] | several | - | SLC7A5 | 14770309, 14770310 Closed in the default model.
MAR05655 | leucine [cytosol] + methionine [extracellular] + Na+ [extracellular] -> leucine [extracellular] + methionine [cytosol] + Na+ [cytosol] | several | - | SLC7A6 or SLC7A5 | 14770309, 14770310 Closed in the default model.
MAR05725 | leucine [extracellular] + Na+ [extracellular] + serine [cytosol] -> leucine [cytosol] + Na+ [cytosol] + serine [extracellular] | several | - | SLC7A6 | 14770309, 14770310
MAR05535 | leucine [cytosol] + phenylalanine [extracellular] -> leucine [extracellular] + phenylalanine [cytosol] | several | - | SLC7A5 or ABCA1 | 14770309, 14770310 Closed in the default model.
MAR05726 | leucine [extracellular] + methionine [cytosol] + Na+ [extracellular] -> leucine [cytosol] + methionine [extracellular] + Na+ [cytosol] | several | - | SLC7A6 | 14770309, 14770310
MAR05543 | leucine [cytosol] + tyrosine [extracellular] -> leucine [extracellular] + tyrosine [cytosol] | several | - | SLC7A5 | 14770309, 14770310 Closed in the default model.
MAR05727 | leucine [extracellular] + Na+ [extracellular] + tryptophan [cytosol] -> leucine [cytosol] + Na+ [cytosol] + tryptophan [extracellular] | several | - | SLC7A6 | 14770309, 14770310
MAR05557 | leucine [cytosol] + proline [extracellular] -> leucine [extracellular] + proline [cytosol] | several | - | SLC7A5 | 14770309, 14770310 Closed in the default model.
MAR05728 | leucine [extracellular] + Na+ [extracellular] + phenylalanine [cytosol] -> leucine [cytosol] + Na+ [cytosol] + phenylalanine [extracellular] | several | - | SLC7A6 | 14770309, 14770310
MAR05559 | leucine [cytosol] + valine [extracellular] -> leucine [extracellular] + valine [cytosol] | several | - | SLC7A5 | 14770309, 14770310 Closed in the default model.
MAR05729 | leucine [extracellular] + Na+ [extracellular] + tyrosine [cytosol] -> leucine [cytosol] + Na+ [cytosol] + tyrosine [extracellular] | several | - | SLC7A6 | 14770309, 14770310
MAR05560 | leucine [cytosol] + threonine [extracellular] -> leucine [extracellular] + threonine [cytosol] | several | - | SLC7A5 | 14770309, 14770310 Closed in the default model.
MAR05731 | leucine [extracellular] + Na+ [extracellular] + proline [cytosol] -> leucine [cytosol] + Na+ [cytosol] + proline [extracellular] | several | - | SLC7A6 | 14770309, 14770310
MAR05640 | leucine [cytosol] + Na+ [extracellular] + serine [extracellular] -> leucine [extracellular] + Na+ [cytosol] + serine [cytosol] | several | - | SLC7A6 or SLC7A5 | 14770309, 14770310 Closed in the default model.
MAR05733 | leucine [extracellular] + Na+ [extracellular] + valine [cytosol] -> leucine [cytosol] + Na+ [cytosol] + valine [extracellular] | several | - | SLC7A6 | 14770309, 14770310
MAR05670 | leucine [cytosol] + Na+ [extracellular] + tryptophan [extracellular] -> leucine [extracellular] + Na+ [cytosol] + tryptophan [cytosol] | several | - | SLC7A6 or SLC7A5 | 14770309, 14770310 Closed in the default model.
MAR05734 | leucine [extracellular] + Na+ [extracellular] + threonine [cytosol] -> leucine [cytosol] + Na+ [cytosol] + threonine [extracellular] | several | - | SLC7A6 | 14770309, 14770310
MAR05685 | leucine [cytosol] + Na+ [extracellular] + phenylalanine [extracellular] -> leucine [extracellular] + Na+ [cytosol] + phenylalanine [cytosol] | several | - | SLC7A6 | 14770309, 14770310
MAR05736 | isoleucine [cytosol] + leucine [extracellular] + Na+ [extracellular] -> isoleucine [extracellular] + leucine [cytosol] + Na+ [cytosol] | several | - | SLC7A6 | 14770309, 14770310
MAR05902 | isoleucine [extracellular] + lysine [cytosol] + Na+ [extracellular] -> isoleucine [cytosol] + lysine [extracellular] + Na+ [cytosol] | several | - | SLC7A6 | 14770309, 14770310
MAR05751 | isoleucine [cytosol] + Na+ [extracellular] + proline [extracellular] -> isoleucine [extracellular] + Na+ [cytosol] + proline [cytosol] | several | - | SLC7A6 | 14770309, 14770310
MAR05904 | isoleucine [extracellular] + Na+ [extracellular] + ornithine [cytosol] -> isoleucine [cytosol] + Na+ [cytosol] + ornithine [extracellular] | several | - | SLC7A6 | 14770309, 14770310
MAR05781 | isoleucine [cytosol] + Na+ [extracellular] + valine [extracellular] -> isoleucine [extracellular] + Na+ [cytosol] + valine [cytosol] | several | - | SLC7A6 | 14770309, 14770310
MAR09594 | chloride [extracellular] + isoleucine [extracellular] + 2 Na+ [extracellular] -> chloride [cytosol] + isoleucine [cytosol] + 2 Na+ [cytosol] | several | - | SLC6A9 or SLC6A14 | - Closed in the default model.
MAR05796 | isoleucine [cytosol] + Na+ [extracellular] + threonine [extracellular] -> isoleucine [extracellular] + Na+ [cytosol] + threonine [cytosol] | several | - | SLC7A6 | 14770309, 14770310
Iso-Leucine Transport by B0At3 | chloride [extracellular] + isoleucine [extracellular] + Na+ [extracellular] -> chloride [cytosol] + isoleucine [cytosol] + Na+ [cytosol] | several | - | CLTRN and SLC6A18 | - Closed in the default model.
MAR05922 | isoleucine [cytosol] + lysine [extracellular] -> isoleucine [extracellular] + lysine [cytosol] | several | - | SLC7A9 and SLC7A6 and SLC3A1 | 14770309, 14770310
MAR05877 | lysine [cytosol] + Na+ [extracellular] + proline [extracellular] -> lysine [extracellular] + Na+ [cytosol] + proline [cytosol] | several | - | SLC7A6 | 14770309, 14770310
MAR05912 | lysine [extracellular] + tryptophan [cytosol] -> lysine [cytosol] + tryptophan [extracellular] | several | - | SLC7A9 and SLC7A6 and SLC3A1 | 14770309, 14770310
MAR05887 | lysine [cytosol] + Na+ [extracellular] + valine [extracellular] -> lysine [extracellular] + Na+ [cytosol] + valine [cytosol] | several | - | SLC7A6 | 14770309, 14770310
MAR05913 | lysine [extracellular] + phenylalanine [cytosol] -> lysine [cytosol] + phenylalanine [extracellular] | several | - | SLC7A9 and SLC7A6 and SLC3A1 | 14770309, 14770310
MAR05892 | lysine [cytosol] + Na+ [extracellular] + threonine [extracellular] -> lysine [extracellular] + Na+ [cytosol] + threonine [cytosol] | several | - | SLC7A6 | 14770309, 14770310
MAR05914 | lysine [extracellular] + tyrosine [cytosol] -> lysine [cytosol] + tyrosine [extracellular] | several | - | SLC7A9 and SLC7A6 and SLC3A1 | 14770309, 14770310
MAR06302 | lysine [cytosol] + ornithine [mitochondria] + H+ [inner mitochondria] -> H+ [mitochondria] + lysine [mitochondria] + ornithine [cytosol] | several | - | SLC25A15 or SLC25A2 | 14598172 Closed in the default model.
MAR06301 | lysine [mitochondria] + ornithine [cytosol] + H+ [inner mitochondria] -> H+ [mitochondria] + lysine [cytosol] + ornithine [mitochondria] | several | - | SLC25A15 or SLC25A2 | 14598172 Closed in the default model.
MAR08016 | lysine [cytosol] -> lysine [peroxisome] | several | - | - | -
MAR08918 | lysine [cytosol] -> lysine [nucleus] | several | - | - | - Closed in the default model.
Mitochondrial Carrier (Mc) Tcdb:2.A.29.19.1 | citrulline [cytosol] + ornithine [mitochondria] -> citrulline [mitochondria] + ornithine [cytosol] | several | - | SLC25A2 | 14770309, 14770310 Closed in the default model.
MAR06327 | citrulline [mitochondria] + H+ [inner mitochondria] -> citrulline [cytosol] + H+ [mitochondria] | several | - | SLC25A15 or SLC25A2 | 14598172, 8132483 Closed in the default model.
Citrulline Mitochondrial Transport via Proton Antiport | citrulline [mitochondria] -> citrulline [cytosol] | several | 3.2.1.14 | SLC25A15 or SLC25A2 | 14598172 Closed in the default model.
MAR05854 | Na+ [extracellular] + ornithine [cytosol] + tryptophan [extracellular] -> Na+ [cytosol] + ornithine [extracellular] + tryptophan [cytosol] | several | - | SLC7A6 | 14770309, 14770310
MAR05939 | glycine [cytosol] + ornithine [extracellular] -> glycine [extracellular] + ornithine [cytosol] | several | - | SLC7A9 and SLC7A6 and SLC3A1 | 14770309, 14770310
MAR05859 | Na+ [extracellular] + ornithine [cytosol] + phenylalanine [extracellular] -> Na+ [cytosol] + ornithine [extracellular] + phenylalanine [cytosol] | several | - | SLC7A6 | 14770309, 14770310
MAR05940 | alanine [cytosol] + ornithine [extracellular] -> alanine [extracellular] + ornithine [cytosol] | several | - | SLC7A9 and SLC7A6 and SLC3A1 | 14770309, 14770310
MAR05864 | Na+ [extracellular] + ornithine [cytosol] + tyrosine [extracellular] -> Na+ [cytosol] + ornithine [extracellular] + tyrosine [cytosol] | several | - | SLC7A6 | 14770309, 14770310
MAR05941 | glutamine [cytosol] + ornithine [extracellular] -> glutamine [extracellular] + ornithine [cytosol] | several | - | SLC7A9 and SLC7A6 and SLC3A1 | 14770309, 14770310
MAR05874 | leucine [extracellular] + Na+ [extracellular] + ornithine [cytosol] -> leucine [cytosol] + Na+ [cytosol] + ornithine [extracellular] | several | - | SLC7A6 | 14770309, 14770310
MAR05700 | leucine [cytosol] + Na+ [extracellular] + tyrosine [extracellular] -> leucine [extracellular] + Na+ [cytosol] + tyrosine [cytosol] | several | - | SLC7A6 | 14770309, 14770310
MAR09595 | chloride [extracellular] + leucine [extracellular] + 2 Na+ [extracellular] -> chloride [cytosol] + leucine [cytosol] + 2 Na+ [cytosol] | several | - | SLC6A9 or SLC6A14 | - Closed in the default model.
MAR05746 | leucine [cytosol] + Na+ [extracellular] + proline [extracellular] -> leucine [extracellular] + Na+ [cytosol] + proline [cytosol] | several | - | SLC7A6 | 14770309, 14770310
Leucine Transport by B0At3 | chloride [extracellular] + leucine [extracellular] + Na+ [extracellular] -> chloride [cytosol] + leucine [cytosol] + Na+ [cytosol] | several | - | CLTRN and SLC6A18 | - Closed in the default model.
MAR05776 | leucine [cytosol] + Na+ [extracellular] + valine [extracellular] -> leucine [extracellular] + Na+ [cytosol] + valine [cytosol] | several | - | SLC7A6 | 14770309, 14770310
Transport of 3-O-Methyldopa | leucine [cytosol] + 3-O-methyldopa [extracellular] <-> 3-O-methyldopa [cytosol] + leucine [extracellular] | several | - | - | 2095572
Transport of 3-Methoxy-Tyrosine into Mitochondrial | 3-O-methyldopa [cytosol] -> 3-O-methyldopa [mitochondria] | several | - | - | - Closed in the default model.
MAR05658 | methionine [extracellular] + Na+ [extracellular] + valine [cytosol] -> methionine [cytosol] + Na+ [cytosol] + valine [extracellular] | several | - | SLC7A6 or SLC7A5 | 14770309, 14770310 Closed in the default model.
MAR05635 | methionine [cytosol] + Na+ [extracellular] + serine [extracellular] -> methionine [extracellular] + Na+ [cytosol] + serine [cytosol] | several | - | SLC7A6 or SLC7A5 | 14770309, 14770310 Closed in the default model.
MAR05656 | methionine [extracellular] + Na+ [extracellular] + proline [cytosol] -> methionine [cytosol] + Na+ [cytosol] + proline [extracellular] | several | - | SLC7A6 or SLC7A5 | 14770309, 14770310 Closed in the default model.
MAR05666 | methionine [cytosol] + Na+ [extracellular] + tryptophan [extracellular] -> methionine [extracellular] + Na+ [cytosol] + tryptophan [cytosol] | several | - | SLC7A6 or SLC7A5 | 14770309, 14770310 Closed in the default model.
MAR05659 | methionine [extracellular] + Na+ [extracellular] + threonine [cytosol] -> methionine [cytosol] + Na+ [cytosol] + threonine [extracellular] | several | - | SLC7A6 or SLC7A5 | 14770309, 14770310 Closed in the default model.
MAR05681 | methionine [cytosol] + Na+ [extracellular] + phenylalanine [extracellular] -> methionine [extracellular] + Na+ [cytosol] + phenylalanine [cytosol] | several | - | SLC7A6 | 14770309, 14770310
MAR09597 | chloride [extracellular] + methionine [extracellular] + 2 Na+ [extracellular] -> chloride [cytosol] + methionine [cytosol] + 2 Na+ [cytosol] | several | - | SLC6A9 or SLC6A14 | - Closed in the default model.
MAR05696 | methionine [cytosol] + Na+ [extracellular] + tyrosine [extracellular] -> methionine [extracellular] + Na+ [cytosol] + tyrosine [cytosol] | several | - | SLC7A6 | 14770309, 14770310

Subsystem: Transport reactions